De Novo Triacylglycerol Biosynthesis TG(10:0/i-18:0/i-16:0) (SMP0032257, PW033156)

Organism: Homo sapiens
Category: Metabolite Pathway / Metabolic

Description:
A triglyceride (TG, triacylglycerol, TAG, or triacylglyceride) is an ester derived from glycerol and three fatty acids. Triglycerides are the main constituents of body fat in humans and other animals, as well as vegetable fat. They are also present in the blood to enable the bidirectional transference of adipose fat and blood glucose from the liver, and are a major component of human skin oils. (Wikipedia) De novo biosynthesis of triglycerides is also known as the phosphatidic acid pathway, and it is mainly associated with the liver and adipose tissue. All membrane-localized enzymes are coloured dark green in the image. First, dihydroxyacetone phosphate (or glycerone phosphate) from glycolysis is used by the cytosolic enzyme glycerol-3-phosphate dehydrogenase [NAD(+)] to synthesize sn-glycerol 3-phosphate. Second, the mitochondrial outer membrane enzyme glycerol-3-phosphate acyltransferase esterifies an acyl-group to the sn-1 position of sn-glycerol 3-phosphate to form 1-acyl-sn-glycerol 3-phosphate (lysophosphatidic acid or LPA). The next three steps are localized to the endoplasmic reticulum membrane. The enzyme 1-acyl-sn-glycerol-3-phosphate acyltransferase converts LPA into phosphatidic acid (1,2-diacyl-sn-glycerol 3-phosphate) by esterifying an acyl-group to the sn-2 position of the glycerol backbone. Next, magnesium-dependent phosphatidate phosphatase catalyzes the conversion of phosphatidic acid into diacylglycerol. Last, the enzyme diacylglycerol O-acyltransferase synthesizes triacylglycerol from diacylglycerol and a fatty acyl-CoA.

Proteins:
Glycerol-3-phosphate acyltransferase 1, mitochondrial (GPAM, Q9HCL2); Glycerol-3-phosphate dehydrogenase [NAD(+)], cytoplasmic (GPD1, P21695); 1-acyl-sn-glycerol-3-phosphate acyltransferase alpha (AGPAT1, Q99943); Diacylglycerol O-acyltransferase 1 (DGAT1, O75907); Phosphatidate phosphatase LPIN1 (LPIN1, Q14693)

Metabolites:
Coenzyme A; DG(10:0/i-18:0/0:0); Decanoyl-CoA; Dihydroxyacetone phosphate; Glycerol 3-phosphate; Hydrogen Ion; Isohexadecanoyl-CoA; Isooctadecanoyl-CoA; LPA(10:0/0:0); NAD; NADH; PA(10:0/i-18:0); Phosphate; TG(10:0/i-18:0/i-16:0); Water

Reactions:
1. NADH + Dihydroxyacetone phosphate + Hydrogen Ion => NAD + Glycerol 3-phosphate; enzyme: Glycerol-3-phosphate dehydrogenase [NAD(+)], cytoplasmic (GPD1)
2. Decanoyl-CoA + Glycerol 3-phosphate => Coenzyme A + LPA(10:0/0:0); enzyme: Glycerol-3-phosphate acyltransferase 1, mitochondrial (GPAM)
3. Isooctadecanoyl-CoA + LPA(10:0/0:0) => Coenzyme A + PA(10:0/i-18:0); enzyme: 1-acyl-sn-glycerol-3-phosphate acyltransferase alpha (AGPAT1)
4. Water + PA(10:0/i-18:0) => DG(10:0/i-18:0/0:0) + Phosphate; enzyme: Phosphatidate phosphatase LPIN1 (LPIN1)
5. DG(10:0/i-18:0/0:0) + Isohexadecanoyl-CoA => Coenzyme A + TG(10:0/i-18:0/i-16:0); enzyme: Diacylglycerol O-acyltransferase 1 (DGAT1)

Linked pathways:
Glycolysis via Dihydroxyacetone phosphate

References:
PMID 18238778, PMID 21873652, PMID 16214399, PMID 8944226, PMID 24549054, PMID 7772607, PMID 14702039, PMID 17974005